AGORA2 Escherichia coli 95 0083: Pyrimidine catabolism
Organism: Escherichia coli 95 0083
15 reactions and 16 genes.

reaction | equation | compartment | EC | gene rule | PMID
ATP:2-deoxy-5-hydroxymethylcytidine-5-diphosphate phosphotransferase | 2-Deoxy-5-hydroxymethylcytidine-5-diphosphate + ATP <-> 2-Deoxy-5-hydroxymethylcytidine-5-triphosphate + ADP | cytosol | - | WP_000963837.1 | -
Cytosine Deaminase | cytosine + Water + proton -> Ammonium + uracil | cytosol | 3.5.4.1 | EC950083_RS21580 or WP_001301830.1 | -
Pyrimidine-Nucleoside Phosphorylase (Uracil) | hydrogenphosphate + Uridine <-> alpha-D-Ribose 1-phosphate + uracil | cytosol | 2.4.2.2, 2.4.2.3 | EC950083_RS03250 or WP_000045180.1 | -
Dihydropyrimidinase (5, 6-Dihydrouracil) | 5,6-dihydrouracil + Water -> N-carbamoyl-beta-alaninate + proton | cytosol | 3.5.2.2 | EC950083_RS01645 | -
Dihydropyrimidinase (Dihydrothymine) | 5,6-dihydrothymine + Water -> 3-Ureidoisobutyrate + proton | cytosol | 3.5.2.2 | EC950083_RS01645 | -
DUTP Diphosphatase | dUTP + Water -> dUMP + proton + Diphosphate | cytosol | 3.6.1.-, 3.6.1.23, 3.6.1.9 | (EC950083_RS04345 or WP_000976070.1) or (WP_001281927.1 or EC950083_RS06960 or WP_001301859.1) | -
5-Nucleotidase (dUMP) | dUMP + Water -> Deoxyuridine + hydrogenphosphate | cytosol | 3.1.3.5, 3.1.3.89 | EC950083_RS20860 or EC950083_RS08530 | -
5-Methylcytosine aminohydrolase | 5-Methylcytosine + Water + proton -> Ammonium + Thymine | cytosol | 3.5.4.1 | WP_001301830.1 or EC950083_RS21580 | -
Thymidine Phosphorylase | hydrogenphosphate + Thymidine <-> 2-Deoxy-D-ribose 1-phosphate + Thymine | cytosol | 2.4.2.2, 2.4.2.4 | WP_000477811.1 or EC950083_RS23310 | -
5-Nucleotidase (UMP) | Water + UMP -> hydrogenphosphate + Uridine | cytosol | 3.1.3.5 | EC950083_RS20860 | -
5-Nucleotidase (dCMP) | dCMP + Water -> Deoxycytidine + hydrogenphosphate | cytosol | 3.1.3.5, 3.1.3.89 | EC950083_RS20860 | -
Deoxycytidine Deaminase | Deoxycytidine + Water + proton -> Deoxyuridine + Ammonium | cytosol | 3.5.4.5 | EC950083_RS20600 | -
5-Nucleotidase (CMP) | CMP + Water -> Cytidine + hydrogenphosphate | cytosol | 3.1.3.5, 3.1.3.91 | EC950083_RS20860 | -
Cytidine Deaminase | Cytidine + Water + proton -> Ammonium + Uridine | cytosol | 3.5.4.5 | EC950083_RS20600 | -
5-Nucleotidase (dTMP) | dTMP + Water -> hydrogenphosphate + Thymidine | cytosol | 3.1.3.35, 3.1.3.5, 3.1.3.89 | EC950083_RS20860 | -

Genes: WP_000963837.1, EC950083_RS21580, WP_001301830.1, EC950083_RS20600, EC950083_RS01645, EC950083_RS04345, WP_000976070.1, WP_001281927.1, EC950083_RS06960, WP_001301859.1, EC950083_RS20860, EC950083_RS08530, EC950083_RS03250, WP_000045180.1, WP_000477811.1, EC950083_RS23310